161 (emmaatlls/git_repository_emma): Terpenoid backbone biosynthesis
Organism: an organism or community that the file does not name
3 reactions and 2 genes.
The model file names no subsystems; reactions are grouped by the subsystem or pathway that their identifiers have in BiGG, VMH, KEGG or MetaCyc, so a group may be only a fragment of its pathway.

1. Hydroxymethylglutaryl-CoA lyase, EC 4.1.3.4
   Hydroxymethylglutaryl CoA → Acetoacetate + Acetyl-CoA  (cytosol)
   Genes: JKJGDJ_02573
   MetaNetX MNXR100662

2. MECDPDH4E
   2-C-methyl-D-erythritol 2,4-cyclodiphosphate + Reduced ferredoxin + H+ ⇌ Oxidized ferredoxin + 1-hydroxy-2-methyl-2-(E)-butenyl 4-diphosphate + H2O  (cytosol)
   Genes: JKJGDJ_04930

3. 2C-methyl-D-erythritol 2,4 cyclodiphosphate dehydratase
   2-C-methyl-D-erythritol 2,4-cyclodiphosphate + NADPH → 1-hydroxy-2-methyl-2-(E)-butenyl 4-diphosphate + H2O + NADP+  (cytosol)
   Genes: JKJGDJ_04930
   MetaNetX MNXR101451

Genes: JKJGDJ_02573, JKJGDJ_04930